Reactions with no subsystem in Homo sapiens (part 31 of 94)
Subsystem of ecHuman-GEM-isozyme (HanhanXioyoge/ECOMAP), a genome-scale metabolic model of Homo sapiens. It holds 22044 reactions and 1890 genes.

7739. (reversible), EC 1.11.1.7, 1.11.1.8, 1.11.2.2
   4-hydroxy-17beta-estradiol + H2O2 -> 17beta-estradiol-3,4-semiquinone + 2 H2O  (cytosol)
   Genes: PRDX6

7740. MAR02088_EXP_3, EC 1.11.1.7, 1.11.1.8, 1.11.2.2
   17beta-estradiol-3,4-semiquinone + 2 H2O -> 4-hydroxy-17beta-estradiol + H2O2  (cytosol)
   Genes: PRDX6

7741. (reversible), EC 1.11.1.7, 1.11.1.8, 1.11.2.2
   4-hydroxy-17beta-estradiol + H2O2 -> 17beta-estradiol-3,4-semiquinone + 2 H2O  (cytosol)
   Genes: EPX

7742. MAR02088_EXP_4, EC 1.11.1.7, 1.11.1.8, 1.11.2.2
   17beta-estradiol-3,4-semiquinone + 2 H2O -> 4-hydroxy-17beta-estradiol + H2O2  (cytosol)
   Genes: EPX

7743. (reversible), EC 1.11.1.7, 1.11.1.8, 1.11.2.2
   4-hydroxy-17beta-estradiol + H2O2 -> 17beta-estradiol-3,4-semiquinone + 2 H2O  (cytosol)
   Genes: LPO

7744. MAR02088_EXP_5, EC 1.11.1.7, 1.11.1.8, 1.11.2.2
   17beta-estradiol-3,4-semiquinone + 2 H2O -> 4-hydroxy-17beta-estradiol + H2O2  (cytosol)
   Genes: LPO

7745. MAR02091
   17beta-estradiol-3,4-semiquinone + O2 -> 17beta-estradiol-3,4-quinone + O2-  (cytosol)

7746. MAR02031_EXP_10, EC 1.14.14.1
   19-oxo-testosterone + NADPH + O2 -> estradiol-17beta + formate + H2O + NADP+  (cytosol)
   Genes: CYP2C8

7747. MAR02031_EXP_11, EC 1.14.14.1
   19-oxo-testosterone + NADPH + O2 -> estradiol-17beta + formate + H2O + NADP+  (cytosol)
   Genes: CYP1A1

7748. MAR02031_EXP_12, EC 1.14.14.1
   19-oxo-testosterone + NADPH + O2 -> estradiol-17beta + formate + H2O + NADP+  (cytosol)
   Genes: CYP1A2

7749. MAR02031_EXP_13, EC 1.14.14.1
   19-oxo-testosterone + NADPH + O2 -> estradiol-17beta + formate + H2O + NADP+  (cytosol)
   Genes: CYP4B1

7750. MAR02031_EXP_14, EC 1.14.14.1
   19-oxo-testosterone + NADPH + O2 -> estradiol-17beta + formate + H2O + NADP+  (cytosol)
   Genes: CYP2U1

7751. MAR02031_EXP_15, EC 1.14.14.1
   19-oxo-testosterone + NADPH + O2 -> estradiol-17beta + formate + H2O + NADP+  (cytosol)
   Genes: CYP3A4

7752. MAR02031_EXP_16, EC 1.14.14.1
   19-oxo-testosterone + NADPH + O2 -> estradiol-17beta + formate + H2O + NADP+  (cytosol)
   Genes: CYP3A7

7753. MAR02031_EXP_17, EC 1.14.14.1
   19-oxo-testosterone + NADPH + O2 -> estradiol-17beta + formate + H2O + NADP+  (cytosol)
   Genes: CYP2C19

7754. MAR02031_EXP_18, EC 1.14.14.1
   19-oxo-testosterone + NADPH + O2 -> estradiol-17beta + formate + H2O + NADP+  (cytosol)
   Genes: CYP2S1

7755. MAR02031_EXP_19, EC 1.14.14.1
   19-oxo-testosterone + NADPH + O2 -> estradiol-17beta + formate + H2O + NADP+  (cytosol)
   Genes: CYP4F11

7756. MAR02031_EXP_2, EC 1.14.14.1
   19-oxo-testosterone + NADPH + O2 -> estradiol-17beta + formate + H2O + NADP+  (cytosol)
   Genes: CYP2D6

7757. MAR02031_EXP_20, EC 1.14.14.1
   19-oxo-testosterone + NADPH + O2 -> estradiol-17beta + formate + H2O + NADP+  (cytosol)
   Genes: CYP4Z1

7758. MAR02031_EXP_21, EC 1.14.14.1
   19-oxo-testosterone + NADPH + O2 -> estradiol-17beta + formate + H2O + NADP+  (cytosol)
   Genes: CYP4F12

7759. MAR02031_EXP_22, EC 1.14.14.1
   19-oxo-testosterone + NADPH + O2 -> estradiol-17beta + formate + H2O + NADP+  (cytosol)
   Genes: CYP4X1

7760. MAR02031_EXP_23, EC 1.14.14.1
   19-oxo-testosterone + NADPH + O2 -> estradiol-17beta + formate + H2O + NADP+  (cytosol)
   Genes: CYP4F8

7761. MAR02031_EXP_24, EC 1.14.14.1
   19-oxo-testosterone + NADPH + O2 -> estradiol-17beta + formate + H2O + NADP+  (cytosol)
   Genes: CYP2B6

7762. MAR02031_EXP_25, EC 1.14.14.1
   19-oxo-testosterone + NADPH + O2 -> estradiol-17beta + formate + H2O + NADP+  (cytosol)
   Genes: CYP2F1

7763. MAR02031_EXP_26, EC 1.14.14.1
   19-oxo-testosterone + NADPH + O2 -> estradiol-17beta + formate + H2O + NADP+  (cytosol)
   Genes: CYP2A13

7764. MAR02031_EXP_27, EC 1.14.14.1
   19-oxo-testosterone + NADPH + O2 -> estradiol-17beta + formate + H2O + NADP+  (cytosol)
   Genes: CYP2A7

7765. MAR02031_EXP_28, EC 1.14.14.1
   19-oxo-testosterone + NADPH + O2 -> estradiol-17beta + formate + H2O + NADP+  (cytosol)
   Genes: CYP2A6

7766. MAR02031_EXP_3, EC 1.14.14.1
   19-oxo-testosterone + NADPH + O2 -> estradiol-17beta + formate + H2O + NADP+  (cytosol)
   Genes: CYP3A5

7767. MAR02031_EXP_4, EC 1.14.14.1
   19-oxo-testosterone + NADPH + O2 -> estradiol-17beta + formate + H2O + NADP+  (cytosol)
   Genes: CYP2C18

7768. MAR02031_EXP_5, EC 1.14.14.1
   19-oxo-testosterone + NADPH + O2 -> estradiol-17beta + formate + H2O + NADP+  (cytosol)
   Genes: CYP2E1

7769. MAR02031_EXP_6, EC 1.14.14.1
   19-oxo-testosterone + NADPH + O2 -> estradiol-17beta + formate + H2O + NADP+  (cytosol)
   Genes: CYP2J2

7770. MAR02031_EXP_7, EC 1.14.14.1
   19-oxo-testosterone + NADPH + O2 -> estradiol-17beta + formate + H2O + NADP+  (cytosol)
   Genes: CYP19A1

7771. MAR02031_EXP_8, EC 1.14.14.1
   19-oxo-testosterone + NADPH + O2 -> estradiol-17beta + formate + H2O + NADP+  (cytosol)
   Genes: CYP1B1

7772. MAR02031_EXP_9, EC 1.14.14.1
   19-oxo-testosterone + NADPH + O2 -> estradiol-17beta + formate + H2O + NADP+  (cytosol)
   Genes: CYP2C9

7773. MAR02030_EXP_10, EC 1.14.14.1
   19-hydroxytestosterone + 2 H+ + O2 -> 19-oxo-testosterone + 2 H2O  (cytosol)
   Genes: CYP2C8

7774. MAR02030_EXP_11, EC 1.14.14.1
   19-hydroxytestosterone + 2 H+ + O2 -> 19-oxo-testosterone + 2 H2O  (cytosol)
   Genes: CYP1A1

7775. MAR02030_EXP_12, EC 1.14.14.1
   19-hydroxytestosterone + 2 H+ + O2 -> 19-oxo-testosterone + 2 H2O  (cytosol)
   Genes: CYP1A2

7776. MAR02030_EXP_13, EC 1.14.14.1
   19-hydroxytestosterone + 2 H+ + O2 -> 19-oxo-testosterone + 2 H2O  (cytosol)
   Genes: CYP4B1

7777. MAR02030_EXP_14, EC 1.14.14.1
   19-hydroxytestosterone + 2 H+ + O2 -> 19-oxo-testosterone + 2 H2O  (cytosol)
   Genes: CYP2U1

7778. MAR02030_EXP_15, EC 1.14.14.1
   19-hydroxytestosterone + 2 H+ + O2 -> 19-oxo-testosterone + 2 H2O  (cytosol)
   Genes: CYP3A4

7779. MAR02030_EXP_16, EC 1.14.14.1
   19-hydroxytestosterone + 2 H+ + O2 -> 19-oxo-testosterone + 2 H2O  (cytosol)
   Genes: CYP3A7

7780. MAR02030_EXP_17, EC 1.14.14.1
   19-hydroxytestosterone + 2 H+ + O2 -> 19-oxo-testosterone + 2 H2O  (cytosol)
   Genes: CYP2C19

7781. MAR02030_EXP_18, EC 1.14.14.1
   19-hydroxytestosterone + 2 H+ + O2 -> 19-oxo-testosterone + 2 H2O  (cytosol)
   Genes: CYP2S1

7782. MAR02030_EXP_19, EC 1.14.14.1
   19-hydroxytestosterone + 2 H+ + O2 -> 19-oxo-testosterone + 2 H2O  (cytosol)
   Genes: CYP4F11

7783. MAR02030_EXP_2, EC 1.14.14.1
   19-hydroxytestosterone + 2 H+ + O2 -> 19-oxo-testosterone + 2 H2O  (cytosol)
   Genes: CYP2D6

7784. MAR02030_EXP_20, EC 1.14.14.1
   19-hydroxytestosterone + 2 H+ + O2 -> 19-oxo-testosterone + 2 H2O  (cytosol)
   Genes: CYP4Z1

7785. MAR02030_EXP_21, EC 1.14.14.1
   19-hydroxytestosterone + 2 H+ + O2 -> 19-oxo-testosterone + 2 H2O  (cytosol)
   Genes: CYP4F12

7786. MAR02030_EXP_22, EC 1.14.14.1
   19-hydroxytestosterone + 2 H+ + O2 -> 19-oxo-testosterone + 2 H2O  (cytosol)
   Genes: CYP4X1

7787. MAR02030_EXP_23, EC 1.14.14.1
   19-hydroxytestosterone + 2 H+ + O2 -> 19-oxo-testosterone + 2 H2O  (cytosol)
   Genes: CYP4F8

7788. MAR02030_EXP_24, EC 1.14.14.1
   19-hydroxytestosterone + 2 H+ + O2 -> 19-oxo-testosterone + 2 H2O  (cytosol)
   Genes: CYP2B6

7789. MAR02030_EXP_25, EC 1.14.14.1
   19-hydroxytestosterone + 2 H+ + O2 -> 19-oxo-testosterone + 2 H2O  (cytosol)
   Genes: CYP2F1

7790. MAR02030_EXP_26, EC 1.14.14.1
   19-hydroxytestosterone + 2 H+ + O2 -> 19-oxo-testosterone + 2 H2O  (cytosol)
   Genes: CYP2A13

7791. MAR02030_EXP_27, EC 1.14.14.1
   19-hydroxytestosterone + 2 H+ + O2 -> 19-oxo-testosterone + 2 H2O  (cytosol)
   Genes: CYP2A7

7792. MAR02030_EXP_28, EC 1.14.14.1
   19-hydroxytestosterone + 2 H+ + O2 -> 19-oxo-testosterone + 2 H2O  (cytosol)
   Genes: CYP2A6

7793. MAR02030_EXP_3, EC 1.14.14.1
   19-hydroxytestosterone + 2 H+ + O2 -> 19-oxo-testosterone + 2 H2O  (cytosol)
   Genes: CYP3A5

7794. MAR02030_EXP_4, EC 1.14.14.1
   19-hydroxytestosterone + 2 H+ + O2 -> 19-oxo-testosterone + 2 H2O  (cytosol)
   Genes: CYP2C18

7795. MAR02030_EXP_5, EC 1.14.14.1
   19-hydroxytestosterone + 2 H+ + O2 -> 19-oxo-testosterone + 2 H2O  (cytosol)
   Genes: CYP2E1

7796. MAR02030_EXP_6, EC 1.14.14.1
   19-hydroxytestosterone + 2 H+ + O2 -> 19-oxo-testosterone + 2 H2O  (cytosol)
   Genes: CYP2J2

7797. MAR02030_EXP_7, EC 1.14.14.1
   19-hydroxytestosterone + 2 H+ + O2 -> 19-oxo-testosterone + 2 H2O  (cytosol)
   Genes: CYP19A1

7798. MAR02030_EXP_8, EC 1.14.14.1
   19-hydroxytestosterone + 2 H+ + O2 -> 19-oxo-testosterone + 2 H2O  (cytosol)
   Genes: CYP1B1

7799. MAR02030_EXP_9, EC 1.14.14.1
   19-hydroxytestosterone + 2 H+ + O2 -> 19-oxo-testosterone + 2 H2O  (cytosol)
   Genes: CYP2C9

7800. MAR02029_EXP_10, EC 1.14.14.1
   2 H+ + O2 + testosterone -> 19-hydroxytestosterone + H2O  (cytosol)
   Genes: CYP2C8

7801. MAR02029_EXP_11, EC 1.14.14.1
   2 H+ + O2 + testosterone -> 19-hydroxytestosterone + H2O  (cytosol)
   Genes: CYP1A1

7802. MAR02029_EXP_12, EC 1.14.14.1
   2 H+ + O2 + testosterone -> 19-hydroxytestosterone + H2O  (cytosol)
   Genes: CYP1A2

7803. MAR02029_EXP_13, EC 1.14.14.1
   2 H+ + O2 + testosterone -> 19-hydroxytestosterone + H2O  (cytosol)
   Genes: CYP4B1

7804. MAR02029_EXP_14, EC 1.14.14.1
   2 H+ + O2 + testosterone -> 19-hydroxytestosterone + H2O  (cytosol)
   Genes: CYP2U1

7805. MAR02029_EXP_15, EC 1.14.14.1
   2 H+ + O2 + testosterone -> 19-hydroxytestosterone + H2O  (cytosol)
   Genes: CYP3A4

7806. MAR02029_EXP_16, EC 1.14.14.1
   2 H+ + O2 + testosterone -> 19-hydroxytestosterone + H2O  (cytosol)
   Genes: CYP3A7

7807. MAR02029_EXP_17, EC 1.14.14.1
   2 H+ + O2 + testosterone -> 19-hydroxytestosterone + H2O  (cytosol)
   Genes: CYP2C19

7808. MAR02029_EXP_18, EC 1.14.14.1
   2 H+ + O2 + testosterone -> 19-hydroxytestosterone + H2O  (cytosol)
   Genes: CYP2S1

7809. MAR02029_EXP_19, EC 1.14.14.1
   2 H+ + O2 + testosterone -> 19-hydroxytestosterone + H2O  (cytosol)
   Genes: CYP4F11

7810. MAR02029_EXP_2, EC 1.14.14.1
   2 H+ + O2 + testosterone -> 19-hydroxytestosterone + H2O  (cytosol)
   Genes: CYP2D6

7811. MAR02029_EXP_20, EC 1.14.14.1
   2 H+ + O2 + testosterone -> 19-hydroxytestosterone + H2O  (cytosol)
   Genes: CYP4Z1

7812. MAR02029_EXP_21, EC 1.14.14.1
   2 H+ + O2 + testosterone -> 19-hydroxytestosterone + H2O  (cytosol)
   Genes: CYP4F12

7813. MAR02029_EXP_22, EC 1.14.14.1
   2 H+ + O2 + testosterone -> 19-hydroxytestosterone + H2O  (cytosol)
   Genes: CYP4X1

7814. MAR02029_EXP_23, EC 1.14.14.1
   2 H+ + O2 + testosterone -> 19-hydroxytestosterone + H2O  (cytosol)
   Genes: CYP4F8

7815. MAR02029_EXP_24, EC 1.14.14.1
   2 H+ + O2 + testosterone -> 19-hydroxytestosterone + H2O  (cytosol)
   Genes: CYP2B6

7816. MAR02029_EXP_25, EC 1.14.14.1
   2 H+ + O2 + testosterone -> 19-hydroxytestosterone + H2O  (cytosol)
   Genes: CYP2F1

7817. MAR02029_EXP_26, EC 1.14.14.1
   2 H+ + O2 + testosterone -> 19-hydroxytestosterone + H2O  (cytosol)
   Genes: CYP2A13

7818. MAR02029_EXP_27, EC 1.14.14.1
   2 H+ + O2 + testosterone -> 19-hydroxytestosterone + H2O  (cytosol)
   Genes: CYP2A7

7819. MAR02029_EXP_28, EC 1.14.14.1
   2 H+ + O2 + testosterone -> 19-hydroxytestosterone + H2O  (cytosol)
   Genes: CYP2A6

7820. MAR02029_EXP_3, EC 1.14.14.1
   2 H+ + O2 + testosterone -> 19-hydroxytestosterone + H2O  (cytosol)
   Genes: CYP3A5

7821. MAR02029_EXP_4, EC 1.14.14.1
   2 H+ + O2 + testosterone -> 19-hydroxytestosterone + H2O  (cytosol)
   Genes: CYP2C18

7822. MAR02029_EXP_5, EC 1.14.14.1
   2 H+ + O2 + testosterone -> 19-hydroxytestosterone + H2O  (cytosol)
   Genes: CYP2E1

7823. MAR02029_EXP_6, EC 1.14.14.1
   2 H+ + O2 + testosterone -> 19-hydroxytestosterone + H2O  (cytosol)
   Genes: CYP2J2

7824. MAR02029_EXP_7, EC 1.14.14.1
   2 H+ + O2 + testosterone -> 19-hydroxytestosterone + H2O  (cytosol)
   Genes: CYP19A1

7825. MAR02029_EXP_8, EC 1.14.14.1
   2 H+ + O2 + testosterone -> 19-hydroxytestosterone + H2O  (cytosol)
   Genes: CYP1B1

7826. MAR02029_EXP_9, EC 1.14.14.1
   2 H+ + O2 + testosterone -> 19-hydroxytestosterone + H2O  (cytosol)
   Genes: CYP2C9

7827. MAR07978, EC 2.8.2.14
   PAPS + testosterone -> H+ + PAP + testosterone sulfate  (cytosol)
   Genes: SULT2A1

7828. testosterone:NADP+ 17-oxidoreductase, EC 1.1.1.62, 1.1.1.64
   4-androstene-3,17-dione + H+ + NADPH -> NADP+ + testosterone  (cytosol)
   Genes: HSD17B2

7829. testosterone:NADP+ 17-oxidoreductase, EC 1.1.1.62, 1.1.1.64
   4-androstene-3,17-dione + H+ + NADPH -> NADP+ + testosterone  (cytosol)
   Genes: HSD17B1

7830. testosterone:NADP+ 17-oxidoreductase, EC 1.1.1.62, 1.1.1.64
   4-androstene-3,17-dione + H+ + NADPH -> NADP+ + testosterone  (cytosol)
   Genes: HSD17B3

7831. testosterone:NADP+ 17-oxidoreductase, EC 1.1.1.62, 1.1.1.64
   4-androstene-3,17-dione + H+ + NADPH -> NADP+ + testosterone  (cytosol)
   Genes: HSD17B7

7832. testosterone:NADP+ 17-oxidoreductase, EC 1.1.1.62, 1.1.1.64
   4-androstene-3,17-dione + H+ + NADPH -> NADP+ + testosterone  (cytosol)
   Genes: HSD17B12

7833. testosterone:NADP+ 17-oxidoreductase, EC 1.1.1.62, 1.1.1.64
   4-androstene-3,17-dione + H+ + NADPH -> NADP+ + testosterone  (cytosol)
   Genes: AKR1C3

7834. testosterone:NADP+ 17-oxidoreductase, EC 1.1.1.62, 1.1.1.64
   4-androstene-3,17-dione + H+ + NADPH -> NADP+ + testosterone  (cytosol)
   Genes: HSD17B11

7835. testosterone:NADP+ 17-oxidoreductase, EC 1.1.1.62, 1.1.1.64
   4-androstene-3,17-dione + H+ + NADPH -> NADP+ + testosterone  (cytosol)
   Genes: HSD17B8

7836. 5alpha-androstane-3,17-dione:NADP+ delta4-oxidoreductase, EC 1.3.1.3, 1.3.99.6
   4-androstene-3,17-dione + H+ + NADPH -> 5alpha-androstane-3,17-dione + NADP+  (cytosol)
   Genes: AKR1D1

7837. 5alpha-androstane-3,17-dione:NADP+ delta4-oxidoreductase (reversible), EC 1.3.1.3, 1.3.99.6
   5alpha-androstane-3,17-dione + NADP+ -> 4-androstene-3,17-dione + H+ + NADPH  (cytosol)
   Genes: AKR1D1

7838. 19-hydroxyandrostenedione,NADPH---hemoprotein reductase:oxygen 19-oxidoreductase, EC 1.14.14.1
   4-androstene-3,17-dione + 2 H+ + O2 -> 19-hydroxyandrostenedione + H2O  (cytosol)
   Genes: CYP3A43

7839. MAR02033_EXP_1, EC 1.14.14.1
   19-hydroxyandrostenedione + 2 H+ + O2 -> 19-oxoandrostenedione + 2 H2O  (cytosol)
   Genes: CYP3A43

7840. 19-oxoandrostenedione,NADPH---hemoprotein reductase:oxygen oxidoreductase (aromatizing, formate-forming), EC 1.14.14.1
   19-oxoandrostenedione + NADPH + O2 -> estrone + formate + H2O + NADP+  (cytosol)
   Genes: CYP3A43

7841. Estradiol-17beta:NADP+ 17-oxidoreductase, EC 1.1.1.62
   estrone + H+ + NADPH -> estradiol-17beta + NADP+  (cytosol)
   Genes: HSD17B6

7842. Estradiol-17beta:NADP+ 17-oxidoreductase, EC 1.1.1.62
   estrone + H+ + NADPH -> estradiol-17beta + NADP+  (cytosol)
   Genes: HSD17B2

7843. Estradiol-17beta:NADP+ 17-oxidoreductase, EC 1.1.1.62
   estrone + H+ + NADPH -> estradiol-17beta + NADP+  (cytosol)
   Genes: HSD17B1

7844. Estradiol-17beta:NADP+ 17-oxidoreductase, EC 1.1.1.62
   estrone + H+ + NADPH -> estradiol-17beta + NADP+  (cytosol)
   Genes: HSD17B7

7845. Estradiol-17beta:NADP+ 17-oxidoreductase, EC 1.1.1.62
   estrone + H+ + NADPH -> estradiol-17beta + NADP+  (cytosol)
   Genes: HSD17B12

7846. Estradiol-17beta:NADP+ 17-oxidoreductase, EC 1.1.1.62
   estrone + H+ + NADPH -> estradiol-17beta + NADP+  (cytosol)
   Genes: HSD17B11

7847. Estradiol-17beta:NADP+ 17-oxidoreductase, EC 1.1.1.62
   estrone + H+ + NADPH -> estradiol-17beta + NADP+  (cytosol)
   Genes: HSD17B8

7848. 3'-Phosphoadenylylsulfate:estrone 3-sulfotransferase, EC 2.8.2.4
   estrone + PAPS -> estrone 3-sulfate + H+ + PAP  (cytosol)
   Genes: SULT1E1

7849. Estrone 3-sulfate sulfohydrolase, EC 3.1.6.1, 3.1.6.2
   estrone 3-sulfate + H2O -> estrone + H+ + sulfate  (cytosol)
   Genes: ARSD

7850. 3'-Phosphoadenylylsulfate:estrone 3-sulfotransferase, EC 2.8.2.4
   estrone + PAPS -> estrone 3-sulfate + H+ + PAP  (cytosol)
   Genes: SULT1A1

7851. Estrone 3-sulfate sulfohydrolase, EC 3.1.6.1, 3.1.6.2
   estrone 3-sulfate + H2O -> estrone + H+ + sulfate  (cytosol)
   Genes: STS

7852. 3'-Phosphoadenylylsulfate:estrone 3-sulfotransferase, EC 2.8.2.4
   estrone + PAPS -> estrone 3-sulfate + H+ + PAP  (cytosol)
   Genes: SULT1A3

7853. Estrone 3-sulfate sulfohydrolase, EC 3.1.6.1, 3.1.6.2
   estrone 3-sulfate + H2O -> estrone + H+ + sulfate  (cytosol)
   Genes: ARSL

7854. MAR02049, EC 1.14.13.67
   estrone + H+ + NADPH + O2 -> 4-hydroxyestrone + H2O + NADP+  (cytosol)
   Genes: CYP3A4

7855. MAR02052_EXP_1, EC 2.1.1.6
   4-hydroxyestrone + SAM -> 4-methoxyestrone + H+ + SAH  (cytosol)
   Genes: COMT

7856. (reversible), EC 2.1.1.6
   4-methoxyestrone + H+ + SAH -> 4-hydroxyestrone + SAM  (cytosol)
   Genes: COMT

7857. MAR02052_EXP_2, EC 2.1.1.6
   4-hydroxyestrone + SAM -> 4-methoxyestrone + H+ + SAH  (cytosol)
   Genes: LRRC51

7858. (reversible), EC 2.1.1.6
   4-methoxyestrone + H+ + SAH -> 4-hydroxyestrone + SAM  (cytosol)
   Genes: LRRC51

7859. MAR02076_EXP_1, EC 1.11.1.7, 1.11.1.8, 1.11.2.2
   4-hydroxyestrone + H+ + H2O2 -> estrone-3,4-semiquinone + 2 H2O  (cytosol)
   Genes: MPO

7860. (reversible), EC 1.11.1.7, 1.11.1.8, 1.11.2.2
   estrone-3,4-semiquinone + 2 H2O -> 4-hydroxyestrone + H+ + H2O2  (cytosol)
   Genes: MPO

7861. MAR02076_EXP_2, EC 1.11.1.7, 1.11.1.8, 1.11.2.2
   4-hydroxyestrone + H+ + H2O2 -> estrone-3,4-semiquinone + 2 H2O  (cytosol)
   Genes: TPO

7862. (reversible), EC 1.11.1.7, 1.11.1.8, 1.11.2.2
   estrone-3,4-semiquinone + 2 H2O -> 4-hydroxyestrone + H+ + H2O2  (cytosol)
   Genes: TPO

7863. MAR02076_EXP_3, EC 1.11.1.7, 1.11.1.8, 1.11.2.2
   4-hydroxyestrone + H+ + H2O2 -> estrone-3,4-semiquinone + 2 H2O  (cytosol)
   Genes: PRDX6

7864. (reversible), EC 1.11.1.7, 1.11.1.8, 1.11.2.2
   estrone-3,4-semiquinone + 2 H2O -> 4-hydroxyestrone + H+ + H2O2  (cytosol)
   Genes: PRDX6

7865. MAR02076_EXP_4, EC 1.11.1.7, 1.11.1.8, 1.11.2.2
   4-hydroxyestrone + H+ + H2O2 -> estrone-3,4-semiquinone + 2 H2O  (cytosol)
   Genes: EPX

7866. (reversible), EC 1.11.1.7, 1.11.1.8, 1.11.2.2
   estrone-3,4-semiquinone + 2 H2O -> 4-hydroxyestrone + H+ + H2O2  (cytosol)
   Genes: EPX

7867. MAR02076_EXP_5, EC 1.11.1.7, 1.11.1.8, 1.11.2.2
   4-hydroxyestrone + H+ + H2O2 -> estrone-3,4-semiquinone + 2 H2O  (cytosol)
   Genes: LPO

7868. (reversible), EC 1.11.1.7, 1.11.1.8, 1.11.2.2
   estrone-3,4-semiquinone + 2 H2O -> 4-hydroxyestrone + H+ + H2O2  (cytosol)
   Genes: LPO

7869. MAR02079
   estrone-3,4-semiquinone + O2 -> estrone-3,4-quinone + H+ + O2-  (cytosol)

7870. MAR02053_EXP_1, EC 1.14.14.1
   estrone + H+ + NADPH + O2 -> 16alpha-hydroxyestrone + H2O + NADP+  (cytosol)
   Genes: CYP3A43

7871. MAR02053_EXP_10, EC 1.14.14.1
   estrone + H+ + NADPH + O2 -> 16alpha-hydroxyestrone + H2O + NADP+  (cytosol)
   Genes: CYP2C8

7872. MAR02053_EXP_11, EC 1.14.14.1
   estrone + H+ + NADPH + O2 -> 16alpha-hydroxyestrone + H2O + NADP+  (cytosol)
   Genes: CYP1A1

7873. MAR02053_EXP_12, EC 1.14.14.1
   estrone + H+ + NADPH + O2 -> 16alpha-hydroxyestrone + H2O + NADP+  (cytosol)
   Genes: CYP1A2

7874. MAR02053_EXP_13, EC 1.14.14.1
   estrone + H+ + NADPH + O2 -> 16alpha-hydroxyestrone + H2O + NADP+  (cytosol)
   Genes: CYP4B1

7875. MAR02053_EXP_14, EC 1.14.14.1
   estrone + H+ + NADPH + O2 -> 16alpha-hydroxyestrone + H2O + NADP+  (cytosol)
   Genes: CYP2U1

7876. MAR02053_EXP_15, EC 1.14.14.1
   estrone + H+ + NADPH + O2 -> 16alpha-hydroxyestrone + H2O + NADP+  (cytosol)
   Genes: CYP3A4

7877. MAR02053_EXP_16, EC 1.14.14.1
   estrone + H+ + NADPH + O2 -> 16alpha-hydroxyestrone + H2O + NADP+  (cytosol)
   Genes: CYP3A7

7878. MAR02053_EXP_17, EC 1.14.14.1
   estrone + H+ + NADPH + O2 -> 16alpha-hydroxyestrone + H2O + NADP+  (cytosol)
   Genes: CYP2C19

7879. MAR02053_EXP_18, EC 1.14.14.1
   estrone + H+ + NADPH + O2 -> 16alpha-hydroxyestrone + H2O + NADP+  (cytosol)
   Genes: CYP2S1

7880. MAR02053_EXP_19, EC 1.14.14.1
   estrone + H+ + NADPH + O2 -> 16alpha-hydroxyestrone + H2O + NADP+  (cytosol)
   Genes: CYP4F11

7881. MAR02053_EXP_2, EC 1.14.14.1
   estrone + H+ + NADPH + O2 -> 16alpha-hydroxyestrone + H2O + NADP+  (cytosol)
   Genes: CYP2D6

7882. MAR02053_EXP_20, EC 1.14.14.1
   estrone + H+ + NADPH + O2 -> 16alpha-hydroxyestrone + H2O + NADP+  (cytosol)
   Genes: CYP4Z1

7883. MAR02053_EXP_21, EC 1.14.14.1
   estrone + H+ + NADPH + O2 -> 16alpha-hydroxyestrone + H2O + NADP+  (cytosol)
   Genes: CYP4F12

7884. MAR02053_EXP_22, EC 1.14.14.1
   estrone + H+ + NADPH + O2 -> 16alpha-hydroxyestrone + H2O + NADP+  (cytosol)
   Genes: CYP4X1

7885. MAR02053_EXP_23, EC 1.14.14.1
   estrone + H+ + NADPH + O2 -> 16alpha-hydroxyestrone + H2O + NADP+  (cytosol)
   Genes: CYP4F8

7886. MAR02053_EXP_24, EC 1.14.14.1
   estrone + H+ + NADPH + O2 -> 16alpha-hydroxyestrone + H2O + NADP+  (cytosol)
   Genes: CYP2B6

7887. MAR02053_EXP_25, EC 1.14.14.1
   estrone + H+ + NADPH + O2 -> 16alpha-hydroxyestrone + H2O + NADP+  (cytosol)
   Genes: CYP2F1

7888. MAR02053_EXP_26, EC 1.14.14.1
   estrone + H+ + NADPH + O2 -> 16alpha-hydroxyestrone + H2O + NADP+  (cytosol)
   Genes: CYP2A13

7889. MAR02053_EXP_27, EC 1.14.14.1
   estrone + H+ + NADPH + O2 -> 16alpha-hydroxyestrone + H2O + NADP+  (cytosol)
   Genes: CYP2A7

7890. MAR02053_EXP_28, EC 1.14.14.1
   estrone + H+ + NADPH + O2 -> 16alpha-hydroxyestrone + H2O + NADP+  (cytosol)
   Genes: CYP2A6

7891. MAR02053_EXP_3, EC 1.14.14.1
   estrone + H+ + NADPH + O2 -> 16alpha-hydroxyestrone + H2O + NADP+  (cytosol)
   Genes: CYP3A5

7892. MAR02053_EXP_4, EC 1.14.14.1
   estrone + H+ + NADPH + O2 -> 16alpha-hydroxyestrone + H2O + NADP+  (cytosol)
   Genes: CYP2C18

7893. MAR02053_EXP_5, EC 1.14.14.1
   estrone + H+ + NADPH + O2 -> 16alpha-hydroxyestrone + H2O + NADP+  (cytosol)
   Genes: CYP2E1

7894. MAR02053_EXP_6, EC 1.14.14.1
   estrone + H+ + NADPH + O2 -> 16alpha-hydroxyestrone + H2O + NADP+  (cytosol)
   Genes: CYP2J2

7895. MAR02053_EXP_7, EC 1.14.14.1
   estrone + H+ + NADPH + O2 -> 16alpha-hydroxyestrone + H2O + NADP+  (cytosol)
   Genes: CYP19A1

7896. MAR02053_EXP_8, EC 1.14.14.1
   estrone + H+ + NADPH + O2 -> 16alpha-hydroxyestrone + H2O + NADP+  (cytosol)
   Genes: CYP1B1

7897. MAR02053_EXP_9, EC 1.14.14.1
   estrone + H+ + NADPH + O2 -> 16alpha-hydroxyestrone + H2O + NADP+  (cytosol)
   Genes: CYP2C9

7898. MAR02055, EC 1.14.13.67
   estrone + H+ + NADPH + O2 -> 2-hydroxyestrone + H2O + NADP+  (cytosol)
   Genes: CYP3A4

7899. S-adenosyl-L-methionine:2-Hydroxyestrone O-methyltransferase, EC 2.1.1.6
   2-hydroxyestrone + SAM -> 2-methoxyestrone + H+ + SAH  (cytosol)
   Genes: COMT

7900. S-adenosyl-L-methionine:2-Hydroxyestrone O-methyltransferase (reversible), EC 2.1.1.6
   2-methoxyestrone + H+ + SAH -> 2-hydroxyestrone + SAM  (cytosol)
   Genes: COMT

7901. S-adenosyl-L-methionine:2-Hydroxyestrone O-methyltransferase, EC 2.1.1.6
   2-hydroxyestrone + SAM -> 2-methoxyestrone + H+ + SAH  (cytosol)
   Genes: LRRC51

7902. S-adenosyl-L-methionine:2-Hydroxyestrone O-methyltransferase (reversible), EC 2.1.1.6
   2-methoxyestrone + H+ + SAH -> 2-hydroxyestrone + SAM  (cytosol)
   Genes: LRRC51

7903. (reversible), EC 2.1.1.6
   2-hydroxyestrone + SAM -> 2-hydroxy-3-methoxyestrone + H+ + SAH  (cytosol)
   Genes: COMT

7904. MAR02060_EXP_1, EC 2.1.1.6
   2-hydroxy-3-methoxyestrone + H+ + SAH -> 2-hydroxyestrone + SAM  (cytosol)
   Genes: COMT

7905. (reversible), EC 2.1.1.6
   2-hydroxyestrone + SAM -> 2-hydroxy-3-methoxyestrone + H+ + SAH  (cytosol)
   Genes: LRRC51

7906. MAR02060_EXP_2, EC 2.1.1.6
   2-hydroxy-3-methoxyestrone + H+ + SAH -> 2-hydroxyestrone + SAM  (cytosol)
   Genes: LRRC51

7907. MAR02061_EXP_1, EC 1.11.1.7, 1.11.1.8, 1.11.2.2
   2-hydroxyestrone + H+ + H2O2 -> estrone-2,3-semiquinone + 2 H2O  (cytosol)
   Genes: MPO

7908. (reversible), EC 1.11.1.7, 1.11.1.8, 1.11.2.2
   estrone-2,3-semiquinone + 2 H2O -> 2-hydroxyestrone + H+ + H2O2  (cytosol)
   Genes: MPO

7909. MAR02061_EXP_2, EC 1.11.1.7, 1.11.1.8, 1.11.2.2
   2-hydroxyestrone + H+ + H2O2 -> estrone-2,3-semiquinone + 2 H2O  (cytosol)
   Genes: TPO

7910. (reversible), EC 1.11.1.7, 1.11.1.8, 1.11.2.2
   estrone-2,3-semiquinone + 2 H2O -> 2-hydroxyestrone + H+ + H2O2  (cytosol)
   Genes: TPO

7911. MAR02061_EXP_3, EC 1.11.1.7, 1.11.1.8, 1.11.2.2
   2-hydroxyestrone + H+ + H2O2 -> estrone-2,3-semiquinone + 2 H2O  (cytosol)
   Genes: PRDX6

7912. (reversible), EC 1.11.1.7, 1.11.1.8, 1.11.2.2
   estrone-2,3-semiquinone + 2 H2O -> 2-hydroxyestrone + H+ + H2O2  (cytosol)
   Genes: PRDX6

7913. MAR02061_EXP_4, EC 1.11.1.7, 1.11.1.8, 1.11.2.2
   2-hydroxyestrone + H+ + H2O2 -> estrone-2,3-semiquinone + 2 H2O  (cytosol)
   Genes: EPX

7914. (reversible), EC 1.11.1.7, 1.11.1.8, 1.11.2.2
   estrone-2,3-semiquinone + 2 H2O -> 2-hydroxyestrone + H+ + H2O2  (cytosol)
   Genes: EPX

7915. MAR02061_EXP_5, EC 1.11.1.7, 1.11.1.8, 1.11.2.2
   2-hydroxyestrone + H+ + H2O2 -> estrone-2,3-semiquinone + 2 H2O  (cytosol)
   Genes: LPO

7916. (reversible), EC 1.11.1.7, 1.11.1.8, 1.11.2.2
   estrone-2,3-semiquinone + 2 H2O -> 2-hydroxyestrone + H+ + H2O2  (cytosol)
   Genes: LPO

7917. MAR02064
   estrone-2,3-semiquinone + O2 -> estrone-2,3-quinone + H+ + O2-  (cytosol)

7918. 19-oxoandrostenedione,NADPH---hemoprotein reductase:oxygen oxidoreductase (aromatizing, formate-forming), EC 1.14.14.1
   19-oxoandrostenedione + NADPH + O2 -> estrone + formate + H2O + NADP+  (cytosol)
   Genes: CYP2C8

7919. 19-oxoandrostenedione,NADPH---hemoprotein reductase:oxygen oxidoreductase (aromatizing, formate-forming), EC 1.14.14.1
   19-oxoandrostenedione + NADPH + O2 -> estrone + formate + H2O + NADP+  (cytosol)
   Genes: CYP1A1

7920. 19-oxoandrostenedione,NADPH---hemoprotein reductase:oxygen oxidoreductase (aromatizing, formate-forming), EC 1.14.14.1
   19-oxoandrostenedione + NADPH + O2 -> estrone + formate + H2O + NADP+  (cytosol)
   Genes: CYP1A2

7921. 19-oxoandrostenedione,NADPH---hemoprotein reductase:oxygen oxidoreductase (aromatizing, formate-forming), EC 1.14.14.1
   19-oxoandrostenedione + NADPH + O2 -> estrone + formate + H2O + NADP+  (cytosol)
   Genes: CYP4B1

7922. 19-oxoandrostenedione,NADPH---hemoprotein reductase:oxygen oxidoreductase (aromatizing, formate-forming), EC 1.14.14.1
   19-oxoandrostenedione + NADPH + O2 -> estrone + formate + H2O + NADP+  (cytosol)
   Genes: CYP2U1

7923. 19-oxoandrostenedione,NADPH---hemoprotein reductase:oxygen oxidoreductase (aromatizing, formate-forming), EC 1.14.14.1
   19-oxoandrostenedione + NADPH + O2 -> estrone + formate + H2O + NADP+  (cytosol)
   Genes: CYP3A4

7924. 19-oxoandrostenedione,NADPH---hemoprotein reductase:oxygen oxidoreductase (aromatizing, formate-forming), EC 1.14.14.1
   19-oxoandrostenedione + NADPH + O2 -> estrone + formate + H2O + NADP+  (cytosol)
   Genes: CYP3A7

7925. 19-oxoandrostenedione,NADPH---hemoprotein reductase:oxygen oxidoreductase (aromatizing, formate-forming), EC 1.14.14.1
   19-oxoandrostenedione + NADPH + O2 -> estrone + formate + H2O + NADP+  (cytosol)
   Genes: CYP2C19

7926. 19-oxoandrostenedione,NADPH---hemoprotein reductase:oxygen oxidoreductase (aromatizing, formate-forming), EC 1.14.14.1
   19-oxoandrostenedione + NADPH + O2 -> estrone + formate + H2O + NADP+  (cytosol)
   Genes: CYP2S1

7927. 19-oxoandrostenedione,NADPH---hemoprotein reductase:oxygen oxidoreductase (aromatizing, formate-forming), EC 1.14.14.1
   19-oxoandrostenedione + NADPH + O2 -> estrone + formate + H2O + NADP+  (cytosol)
   Genes: CYP4F11

7928. 19-oxoandrostenedione,NADPH---hemoprotein reductase:oxygen oxidoreductase (aromatizing, formate-forming), EC 1.14.14.1
   19-oxoandrostenedione + NADPH + O2 -> estrone + formate + H2O + NADP+  (cytosol)
   Genes: CYP2D6

7929. 19-oxoandrostenedione,NADPH---hemoprotein reductase:oxygen oxidoreductase (aromatizing, formate-forming), EC 1.14.14.1
   19-oxoandrostenedione + NADPH + O2 -> estrone + formate + H2O + NADP+  (cytosol)
   Genes: CYP4Z1

7930. 19-oxoandrostenedione,NADPH---hemoprotein reductase:oxygen oxidoreductase (aromatizing, formate-forming), EC 1.14.14.1
   19-oxoandrostenedione + NADPH + O2 -> estrone + formate + H2O + NADP+  (cytosol)
   Genes: CYP4F12

7931. 19-oxoandrostenedione,NADPH---hemoprotein reductase:oxygen oxidoreductase (aromatizing, formate-forming), EC 1.14.14.1
   19-oxoandrostenedione + NADPH + O2 -> estrone + formate + H2O + NADP+  (cytosol)
   Genes: CYP4X1

7932. 19-oxoandrostenedione,NADPH---hemoprotein reductase:oxygen oxidoreductase (aromatizing, formate-forming), EC 1.14.14.1
   19-oxoandrostenedione + NADPH + O2 -> estrone + formate + H2O + NADP+  (cytosol)
   Genes: CYP4F8

7933. 19-oxoandrostenedione,NADPH---hemoprotein reductase:oxygen oxidoreductase (aromatizing, formate-forming), EC 1.14.14.1
   19-oxoandrostenedione + NADPH + O2 -> estrone + formate + H2O + NADP+  (cytosol)
   Genes: CYP2B6

7934. 19-oxoandrostenedione,NADPH---hemoprotein reductase:oxygen oxidoreductase (aromatizing, formate-forming), EC 1.14.14.1
   19-oxoandrostenedione + NADPH + O2 -> estrone + formate + H2O + NADP+  (cytosol)
   Genes: CYP2F1

7935. 19-oxoandrostenedione,NADPH---hemoprotein reductase:oxygen oxidoreductase (aromatizing, formate-forming), EC 1.14.14.1
   19-oxoandrostenedione + NADPH + O2 -> estrone + formate + H2O + NADP+  (cytosol)
   Genes: CYP2A13

7936. 19-oxoandrostenedione,NADPH---hemoprotein reductase:oxygen oxidoreductase (aromatizing, formate-forming), EC 1.14.14.1
   19-oxoandrostenedione + NADPH + O2 -> estrone + formate + H2O + NADP+  (cytosol)
   Genes: CYP2A7

7937. 19-oxoandrostenedione,NADPH---hemoprotein reductase:oxygen oxidoreductase (aromatizing, formate-forming), EC 1.14.14.1
   19-oxoandrostenedione + NADPH + O2 -> estrone + formate + H2O + NADP+  (cytosol)
   Genes: CYP2A6

7938. 19-oxoandrostenedione,NADPH---hemoprotein reductase:oxygen oxidoreductase (aromatizing, formate-forming), EC 1.14.14.1
   19-oxoandrostenedione + NADPH + O2 -> estrone + formate + H2O + NADP+  (cytosol)
   Genes: CYP3A5

7939. 19-oxoandrostenedione,NADPH---hemoprotein reductase:oxygen oxidoreductase (aromatizing, formate-forming), EC 1.14.14.1
   19-oxoandrostenedione + NADPH + O2 -> estrone + formate + H2O + NADP+  (cytosol)
   Genes: CYP2C18

7940. 19-oxoandrostenedione,NADPH---hemoprotein reductase:oxygen oxidoreductase (aromatizing, formate-forming), EC 1.14.14.1
   19-oxoandrostenedione + NADPH + O2 -> estrone + formate + H2O + NADP+  (cytosol)
   Genes: CYP2E1

7941. 19-oxoandrostenedione,NADPH---hemoprotein reductase:oxygen oxidoreductase (aromatizing, formate-forming), EC 1.14.14.1
   19-oxoandrostenedione + NADPH + O2 -> estrone + formate + H2O + NADP+  (cytosol)
   Genes: CYP2J2

7942. 19-oxoandrostenedione,NADPH---hemoprotein reductase:oxygen oxidoreductase (aromatizing, formate-forming), EC 1.14.14.1
   19-oxoandrostenedione + NADPH + O2 -> estrone + formate + H2O + NADP+  (cytosol)
   Genes: CYP19A1

7943. 19-oxoandrostenedione,NADPH---hemoprotein reductase:oxygen oxidoreductase (aromatizing, formate-forming), EC 1.14.14.1
   19-oxoandrostenedione + NADPH + O2 -> estrone + formate + H2O + NADP+  (cytosol)
   Genes: CYP1B1

7944. 19-oxoandrostenedione,NADPH---hemoprotein reductase:oxygen oxidoreductase (aromatizing, formate-forming), EC 1.14.14.1
   19-oxoandrostenedione + NADPH + O2 -> estrone + formate + H2O + NADP+  (cytosol)
   Genes: CYP2C9

7945. MAR02033_EXP_10, EC 1.14.14.1
   19-hydroxyandrostenedione + 2 H+ + O2 -> 19-oxoandrostenedione + 2 H2O  (cytosol)
   Genes: CYP2C8

7946. MAR02033_EXP_11, EC 1.14.14.1
   19-hydroxyandrostenedione + 2 H+ + O2 -> 19-oxoandrostenedione + 2 H2O  (cytosol)
   Genes: CYP1A1

7947. MAR02033_EXP_12, EC 1.14.14.1
   19-hydroxyandrostenedione + 2 H+ + O2 -> 19-oxoandrostenedione + 2 H2O  (cytosol)
   Genes: CYP1A2

7948. MAR02033_EXP_13, EC 1.14.14.1
   19-hydroxyandrostenedione + 2 H+ + O2 -> 19-oxoandrostenedione + 2 H2O  (cytosol)
   Genes: CYP4B1

7949. MAR02033_EXP_14, EC 1.14.14.1
   19-hydroxyandrostenedione + 2 H+ + O2 -> 19-oxoandrostenedione + 2 H2O  (cytosol)
   Genes: CYP2U1

7950. MAR02033_EXP_15, EC 1.14.14.1
   19-hydroxyandrostenedione + 2 H+ + O2 -> 19-oxoandrostenedione + 2 H2O  (cytosol)
   Genes: CYP3A4

7951. MAR02033_EXP_16, EC 1.14.14.1
   19-hydroxyandrostenedione + 2 H+ + O2 -> 19-oxoandrostenedione + 2 H2O  (cytosol)
   Genes: CYP3A7

7952. MAR02033_EXP_17, EC 1.14.14.1
   19-hydroxyandrostenedione + 2 H+ + O2 -> 19-oxoandrostenedione + 2 H2O  (cytosol)
   Genes: CYP2C19

7953. MAR02033_EXP_18, EC 1.14.14.1
   19-hydroxyandrostenedione + 2 H+ + O2 -> 19-oxoandrostenedione + 2 H2O  (cytosol)
   Genes: CYP2S1

7954. MAR02033_EXP_19, EC 1.14.14.1
   19-hydroxyandrostenedione + 2 H+ + O2 -> 19-oxoandrostenedione + 2 H2O  (cytosol)
   Genes: CYP4F11

7955. MAR02033_EXP_2, EC 1.14.14.1
   19-hydroxyandrostenedione + 2 H+ + O2 -> 19-oxoandrostenedione + 2 H2O  (cytosol)
   Genes: CYP2D6

7956. MAR02033_EXP_20, EC 1.14.14.1
   19-hydroxyandrostenedione + 2 H+ + O2 -> 19-oxoandrostenedione + 2 H2O  (cytosol)
   Genes: CYP4Z1

7957. MAR02033_EXP_21, EC 1.14.14.1
   19-hydroxyandrostenedione + 2 H+ + O2 -> 19-oxoandrostenedione + 2 H2O  (cytosol)
   Genes: CYP4F12

7958. MAR02033_EXP_22, EC 1.14.14.1
   19-hydroxyandrostenedione + 2 H+ + O2 -> 19-oxoandrostenedione + 2 H2O  (cytosol)
   Genes: CYP4X1

7959. MAR02033_EXP_23, EC 1.14.14.1
   19-hydroxyandrostenedione + 2 H+ + O2 -> 19-oxoandrostenedione + 2 H2O  (cytosol)
   Genes: CYP4F8

7960. MAR02033_EXP_24, EC 1.14.14.1
   19-hydroxyandrostenedione + 2 H+ + O2 -> 19-oxoandrostenedione + 2 H2O  (cytosol)
   Genes: CYP2B6

7961. MAR02033_EXP_25, EC 1.14.14.1
   19-hydroxyandrostenedione + 2 H+ + O2 -> 19-oxoandrostenedione + 2 H2O  (cytosol)
   Genes: CYP2F1

7962. MAR02033_EXP_26, EC 1.14.14.1
   19-hydroxyandrostenedione + 2 H+ + O2 -> 19-oxoandrostenedione + 2 H2O  (cytosol)
   Genes: CYP2A13

7963. MAR02033_EXP_27, EC 1.14.14.1
   19-hydroxyandrostenedione + 2 H+ + O2 -> 19-oxoandrostenedione + 2 H2O  (cytosol)
   Genes: CYP2A7

7964. MAR02033_EXP_28, EC 1.14.14.1
   19-hydroxyandrostenedione + 2 H+ + O2 -> 19-oxoandrostenedione + 2 H2O  (cytosol)
   Genes: CYP2A6

7965. MAR02033_EXP_3, EC 1.14.14.1
   19-hydroxyandrostenedione + 2 H+ + O2 -> 19-oxoandrostenedione + 2 H2O  (cytosol)
   Genes: CYP3A5

7966. MAR02033_EXP_4, EC 1.14.14.1
   19-hydroxyandrostenedione + 2 H+ + O2 -> 19-oxoandrostenedione + 2 H2O  (cytosol)
   Genes: CYP2C18

7967. MAR02033_EXP_5, EC 1.14.14.1
   19-hydroxyandrostenedione + 2 H+ + O2 -> 19-oxoandrostenedione + 2 H2O  (cytosol)
   Genes: CYP2E1

7968. MAR02033_EXP_6, EC 1.14.14.1
   19-hydroxyandrostenedione + 2 H+ + O2 -> 19-oxoandrostenedione + 2 H2O  (cytosol)
   Genes: CYP2J2

7969. MAR02033_EXP_7, EC 1.14.14.1
   19-hydroxyandrostenedione + 2 H+ + O2 -> 19-oxoandrostenedione + 2 H2O  (cytosol)
   Genes: CYP19A1

7970. MAR02033_EXP_8, EC 1.14.14.1
   19-hydroxyandrostenedione + 2 H+ + O2 -> 19-oxoandrostenedione + 2 H2O  (cytosol)
   Genes: CYP1B1

7971. MAR02033_EXP_9, EC 1.14.14.1
   19-hydroxyandrostenedione + 2 H+ + O2 -> 19-oxoandrostenedione + 2 H2O  (cytosol)
   Genes: CYP2C9

7972. 19-hydroxyandrostenedione,NADPH---hemoprotein reductase:oxygen 19-oxidoreductase, EC 1.14.14.1
   4-androstene-3,17-dione + 2 H+ + O2 -> 19-hydroxyandrostenedione + H2O  (cytosol)
   Genes: CYP2C8

7973. 19-hydroxyandrostenedione,NADPH---hemoprotein reductase:oxygen 19-oxidoreductase, EC 1.14.14.1
   4-androstene-3,17-dione + 2 H+ + O2 -> 19-hydroxyandrostenedione + H2O  (cytosol)
   Genes: CYP1A1

7974. 19-hydroxyandrostenedione,NADPH---hemoprotein reductase:oxygen 19-oxidoreductase, EC 1.14.14.1
   4-androstene-3,17-dione + 2 H+ + O2 -> 19-hydroxyandrostenedione + H2O  (cytosol)
   Genes: CYP1A2

7975. 19-hydroxyandrostenedione,NADPH---hemoprotein reductase:oxygen 19-oxidoreductase, EC 1.14.14.1
   4-androstene-3,17-dione + 2 H+ + O2 -> 19-hydroxyandrostenedione + H2O  (cytosol)
   Genes: CYP4B1

7976. 19-hydroxyandrostenedione,NADPH---hemoprotein reductase:oxygen 19-oxidoreductase, EC 1.14.14.1
   4-androstene-3,17-dione + 2 H+ + O2 -> 19-hydroxyandrostenedione + H2O  (cytosol)
   Genes: CYP2U1

7977. 19-hydroxyandrostenedione,NADPH---hemoprotein reductase:oxygen 19-oxidoreductase, EC 1.14.14.1
   4-androstene-3,17-dione + 2 H+ + O2 -> 19-hydroxyandrostenedione + H2O  (cytosol)
   Genes: CYP3A4

7978. 19-hydroxyandrostenedione,NADPH---hemoprotein reductase:oxygen 19-oxidoreductase, EC 1.14.14.1
   4-androstene-3,17-dione + 2 H+ + O2 -> 19-hydroxyandrostenedione + H2O  (cytosol)
   Genes: CYP3A7

7979. 19-hydroxyandrostenedione,NADPH---hemoprotein reductase:oxygen 19-oxidoreductase, EC 1.14.14.1
   4-androstene-3,17-dione + 2 H+ + O2 -> 19-hydroxyandrostenedione + H2O  (cytosol)
   Genes: CYP2C19

7980. 19-hydroxyandrostenedione,NADPH---hemoprotein reductase:oxygen 19-oxidoreductase, EC 1.14.14.1
   4-androstene-3,17-dione + 2 H+ + O2 -> 19-hydroxyandrostenedione + H2O  (cytosol)
   Genes: CYP2S1

7981. 19-hydroxyandrostenedione,NADPH---hemoprotein reductase:oxygen 19-oxidoreductase, EC 1.14.14.1
   4-androstene-3,17-dione + 2 H+ + O2 -> 19-hydroxyandrostenedione + H2O  (cytosol)
   Genes: CYP4F11

7982. 19-hydroxyandrostenedione,NADPH---hemoprotein reductase:oxygen 19-oxidoreductase, EC 1.14.14.1
   4-androstene-3,17-dione + 2 H+ + O2 -> 19-hydroxyandrostenedione + H2O  (cytosol)
   Genes: CYP2D6

7983. 19-hydroxyandrostenedione,NADPH---hemoprotein reductase:oxygen 19-oxidoreductase, EC 1.14.14.1
   4-androstene-3,17-dione + 2 H+ + O2 -> 19-hydroxyandrostenedione + H2O  (cytosol)
   Genes: CYP4Z1

7984. 19-hydroxyandrostenedione,NADPH---hemoprotein reductase:oxygen 19-oxidoreductase, EC 1.14.14.1
   4-androstene-3,17-dione + 2 H+ + O2 -> 19-hydroxyandrostenedione + H2O  (cytosol)
   Genes: CYP4F12

7985. 19-hydroxyandrostenedione,NADPH---hemoprotein reductase:oxygen 19-oxidoreductase, EC 1.14.14.1
   4-androstene-3,17-dione + 2 H+ + O2 -> 19-hydroxyandrostenedione + H2O  (cytosol)
   Genes: CYP4X1

7986. 19-hydroxyandrostenedione,NADPH---hemoprotein reductase:oxygen 19-oxidoreductase, EC 1.14.14.1
   4-androstene-3,17-dione + 2 H+ + O2 -> 19-hydroxyandrostenedione + H2O  (cytosol)
   Genes: CYP4F8

7987. 19-hydroxyandrostenedione,NADPH---hemoprotein reductase:oxygen 19-oxidoreductase, EC 1.14.14.1
   4-androstene-3,17-dione + 2 H+ + O2 -> 19-hydroxyandrostenedione + H2O  (cytosol)
   Genes: CYP2B6